One subsystem of Model Exported from COBRA Toolbox (emilpaulitz/PCM), a genome-scale metabolic model of Arabidopsis thaliana: 4 reactions and 4 genes.

- Glyceraldehyde 3-phosphate <-> Dihydroxyacetone phosphate in the chloroplast. D-glyceraldehyde-3-phosphate aldose-ketose-isomerase (EC 5.3.1.1), encoded by LOC100191222 or LOC100193000. Rhea 18585, 18586; KEGG R01015; MetaNetX MNXR146574.
- D-Glucose 6-phosphate -> 1D-myo-Inositol 3-phosphate in the chloroplast. 1D-myo-inositol-3-phosphate lyase (isomerizing) (EC 5.5.1.4), no gene assigned. Rhea 10716, 10717; KEGG R07324; MetaNetX MNXR195410.
- H2O, water + 1D-myo-Inositol 3-phosphate -> Orthophosphate + 2 H+, proton + myo-Inositol in the chloroplast. 1D-myo-inositol 3-phosphate phosphohydrolase (EC 3.1.3.25), encoded by IMPL1 or IMPL2. Rhea 30739, 30740; KEGG R01187; MetaNetX MNXR195409. Imported from aragem model, gpr from Uniprot
- Adenosine 5-triphosphate + H+, proton + myo-Inositol -> Adenosine 5-diphosphate + 1D-myo-Inositol 3-phosphate in the chloroplast. ATP:1D-myo-inositol 3-phosphotransferase; (EC 2.7.1.64), encoded by unknown gene. Rhea 21804, 21805; KEGG R07279; MetaNetX MNXR110962. Evidence and GPR from Uniprot or BRENDA

Subsystem: Inositol phosphate metabolism